One subsystem of 105841.0 (lanl/friendlyNets), a genome-scale metabolic model of Anaerostipes caccae: 9 reactions and 7 genes.
The model file names no subsystems; reactions are grouped by the subsystem or pathway that their identifiers have in BiGG, VMH, KEGG or MetaCyc, so a group may be only a fragment of its pathway.

1. ATP:4-amino-5-hydroxymethyl-2-methylpyrimidine 5-phosphotransferase, EC 2.7.1.49
   Toxopyrimidine + ATP => 4-Amino-5-phosphomethyl-2-methylpyrimidine + ADP + H+  (cytosol)
   Genes: UBS42666.1

2. ATP:4-amino-2-methyl-5-phosphomethylpyrimidine phosphotransferase, EC 2.7.4.7
   ATP + H+ + 4-Amino-5-phosphomethyl-2-methylpyrimidine => ADP + 4-Amino-2-methyl-5-diphosphomethylpyrimidine  (cytosol)
   Genes: UBS42666.1

3. 2-methyl-4-amino-5-hydroxymethylpyrimidine-diphosphate:4-methyl-5-(2-phosphoethyl)-thiazole 2-methyl-4-aminopyridine-5-methenyltransferase, EC 2.5.1.3
   4-Methyl-5--2-phosphoethyl-thiazole + 4-Amino-2-methyl-5-diphosphomethylpyrimidine => Thiamine phosphate + PPi  (cytosol)
   Genes: UBS42667.1

4. thiamine-phosphate diphosphorylase, EC 2.5.1.3
   2 H+ + 4-Amino-2-methyl-5-diphosphomethylpyrimidine + 2-(2-Carboxy-4-methylthiazol-5-yl)ethyl phosphate => CO2 + PPi + Thiamine phosphate  (cytosol)
   Genes: UBS42667.1

5. thiC (gene name), EC 4.1.99.17
   S-Adenosyl-L-methionine + AIR <=> CO + Formate + L-Methionine + H+ + 4-Amino-5-phosphomethyl-2-methylpyrimidine + 5'-Deoxyadenosine  (cytosol)
   Genes: UBS43449.1

6. ATP:thiamine diphosphotransferase, EC 2.7.6.2
   Thiamin + ATP => TPP + AMP + H+  (cytosol)
   Genes: UBS43017.1

7. 1-Deoxy-D-xylulose-5-phosphate pyruvate-lyase (carboxylating), EC 2.2.1.7
   Pyruvate + H+ + Glyceraldehyde3-phosphate => CO2 + 1-deoxy-D-xylulose5-phosphate  (cytosol)
   Genes: UBS42241.1

8. ATP:4-methyl-5-(2-hydroxyethyl)-thiazole 2-phosphotransferase, EC 2.7.1.50
   4-Methyl-5--2-hydroxyethyl-thiazole + ATP => ADP + H+ + 4-Methyl-5--2-phosphoethyl-thiazole  (cytosol)
   Genes: UBS42668.1

9. 2-(2-carboxy-4-methylthiazol-5-yl)ethyl phosphate isomerase, EC 5.3.99.10
   (2R,5Z)-4-methyl-5-[2-(phosphonatooxy)ethylidene]-2,5-dihydro-1,3-thiazole-2-carboxylate => 2-(2-Carboxy-4-methylthiazol-5-yl)ethyl phosphate  (cytosol)
   Genes: UBS41956.1

Genes: UBS42667.1, UBS42666.1, UBS43017.1, UBS42241.1, UBS42668.1, UBS41956.1, UBS43449.1

Subsystem: Thiamine metabolism